Cardiolipin Biosynthesis CL(i-14:0/15:0/a-21:0/a-21:0) (PW234890)

Organism: Homo sapiens
Category: Metabolic

Summary:
Cardiolipin (CL) is an important component of the inner mitochondrial membrane where it constitutes about 20% of the total lipid composition. It is essential for the optimal function of numerous enzymes that are involved in mitochondrial energy metabolism (Wikipedia). Cardiolipin biosynthesis occurs mainly in the mitochondria, but there also exists an alternative synthesis route for CDP-diacylglycerol that takes place in the endoplasmic reticulum. This second route may supplement this pathway. All membrane-localized enzymes are coloured dark green in the image. First, dihydroxyacetone phosphate (or glycerone phosphate) from glycolysis is used by the cytosolic enzyme glycerol-3-phosphate dehydrogenase [NAD(+)] to synthesize sn-glycerol 3-phosphate. Second, the mitochondrial outer membrane enzyme glycerol-3-phosphate acyltransferase esterifies an acyl-group to the sn-1 position of sn-glycerol 3-phosphate to form 1-acyl-sn-glycerol 3-phosphate (lysophosphatidic acid or LPA). Third, the enzyme 1-acyl-sn-glycerol-3-phosphate acyltransferase converts LPA into phosphatidic acid (PA or 1,2-diacyl-sn-glycerol 3-phosphate) by esterifying an acyl-group to the sn-2 position of the glycerol backbone. PA is then transferred to the inner mitochondrial membrane to continue cardiolipin synthesis. Fourth, magnesium-dependent phosphatidate cytidylyltransferase catalyzes the conversion of PA into CDP-diacylglycerol. Fifth, CDP-diacylglycerol--glycerol-3-phosphate 3-phosphatidyltransferase synthesizes phosphatidylglycerophosphate (PGP). Sixth, phosphatidylglycerophosphatase and protein-tyrosine phosphatase dephosphorylates PGP to form phosphatidylglycerol (PG). Last, cardiolipin synthase catalyzes the synthesis of cardiolipin by transferring a phosphatidyl group from a second CDP-diacylglycerol to PG. It requires a divalent metal cation cofactor.

Proteins:
Glycerol-3-phosphate dehydrogenase [NAD(+)], cytoplasmic (GPD1, P21695); 1-Acyl-sn-glycerol-3-phosphate acyltransferase epsilon (AGPAT5, Q9NUQ2); Phosphatidate cytidylyltransferase 2 (CDS2, O95674); CDP-diacylglycerol--glycerol-3-phosphate 3-phosphatidyltransferase, mitochondrial (PGS1, Q32NB8); Phosphatidylglycerophosphatase and protein-tyrosine phosphatase 1 (PTPMT1, Q8WUK0); Cardiolipin synthase (CRLS1, Q9UJA2); Glycerol-3-phosphate acyltransferase

Genes in the diagram:
GPAM

Metabolites:
CDP-DG(a-21:0/a-21:0); Coenzyme A; Cytidine monophosphate; Cytidine triphosphate; Dihydroxyacetone phosphate; Glycerol 3-phosphate; Hydrogen Ion; Isotetradecanoyl-CoA; LysoPA(i-14:0/0:0); NAD; NADH; Pentadecanoyl-CoA; PG(16:0/16:0); Phosphate; Pyrophosphate; Water

Reactions among these elements:
1. Dihydroxyacetone phosphate + NADH => Glycerol 3-phosphate + NAD; catalysed by Glycerol-3-phosphate dehydrogenase [NAD(+)], cytoplasmic (GPD1)
2. Isotetradecanoyl-CoA + Glycerol 3-phosphate => Coenzyme A + LysoPA(i-14:0/0:0); catalysed by Glycerol-3-phosphate acyltransferase (GPAM)

References:
PMID 16678169, PMID 21173190, PMID 22409430, PMID 16460752